KBase model GCF_000007725.1: Nicotinate and nicotinamide metabolism
Organism: Buchnera aphidicola str. Bp (Baizongia pistaciae)
9 reactions and 2 genes.
The model file names no subsystems; reactions are grouped by the subsystem or pathway that their identifiers have in BiGG, VMH, KEGG or MetaCyc, so a group may be only a fragment of its pathway.

- Phosphate + N-Ribosylnicotinamide ⇌ H+ + Nicotinamide + Ribose 1-phosphate in the cytosol. N-Ribosylnicotinamide:orthophosphate ribosyltransferase (EC 2.4.2.1), encoded by BBP_RS02425.
- Phosphate + Nicotinate D-ribonucleoside ⇌ H+ + Niacin + Ribose 1-phosphate in the cytosol. Nicotinate D-ribonucleoside:orthophosphate ribosyltransferase (EC 2.4.2.1), encoded by BBP_RS02425.
- PRPP + Niacin → PPi + Nicotinate ribonucleotide in the cytosol. Nicotinate D-ribonucleotide:diphosphate phosphoribosyltransferase (EC 2.4.2.11), no gene assigned.
- ATP + Nicotinate ribonucleotide → PPi + Deamido-NAD in the cytosol. ATP:nicotinamide-nucleotide adenylyltransferase (EC 2.7.7.1, 2.7.7.18), no gene assigned.
- ATP + NH3 + Deamido-NAD → NAD + PPi + AMP + 2 H+ in the cytosol. deamido-NAD+:ammonia ligase (AMP-forming) (EC 6.3.1.5, 6.3.5.1), no gene assigned.
- ATP + NAD ⇌ NADP + ADP + H+ in the cytosol. ATP:NAD+ 2'-phosphotransferase (EC 2.7.1.23), encoded by BBP_RS00880.
- O2 + L-Aspartate → H2O2 + H+ + Iminoaspartate in the cytosol. L-aspartate:oxygen oxidoreductase (EC 1.4.3.16), no gene assigned.
- Glycerone-phosphate + Iminoaspartate → 2 H2O + Phosphate + Quinolinate in the cytosol. glycerone phosphate:iminosuccinate alkyltransferase (cyclizing) (EC 2.5.1.72), no gene assigned.
- H+ + PRPP + Quinolinate → CO2 + PPi + Nicotinate ribonucleotide in the cytosol. Nicotinate-nucleotide:pyrophosphate phosphoribosyltransferase (carboxylating) (EC 2.4.2.19), no gene assigned.